A KEGG organism pathway
Organism: Stenotrophomonas sp. WZN-1 (Prokaryotes > Bacteria > other Gammaproteobacteria > Stenotrophomonas)
The steps and any description are KEGG's general ones. This genome's genes are matched to them by orthology.

## Genes
CCR98_01715: 16S ribosomal RNA [K01977]
CCR98_01740: 16S ribosomal RNA [K01977]
CCR98_20710: 16S ribosomal RNA [K01977]
CCR98_20735: 16S ribosomal RNA [K01977]
CCR98_01730: 23S ribosomal RNA [K01980]
CCR98_01755: 23S ribosomal RNA [K01980]
CCR98_20695: 23S ribosomal RNA [K01980]
CCR98_20720: 23S ribosomal RNA [K01980]
rrf (CCR98_01735): 5S ribosomal RNA [K01985]
rrf (CCR98_01760): 5S ribosomal RNA [K01985]
rrf (CCR98_01765): 5S ribosomal RNA [K01985]
rrf (CCR98_20690): 5S ribosomal RNA [K01985]
rrf (CCR98_20715): 5S ribosomal RNA [K01985]
CCR98_08940: 30S ribosomal protein S1 [K02945]
rpsB (CCR98_06735): 30S ribosomal protein S2 [K02967]
CCR98_04125: 30S ribosomal protein S3 [K02982]
CCR98_04215: 30S ribosomal protein S4 [K02986]
CCR98_04185: 30S ribosomal protein S5 [K02988]
CCR98_13440: 30S ribosomal protein S6 [K02990]
CCR98_04075: 30S ribosomal protein S7 [K02992]
rpsH (CCR98_04170): 30S ribosomal protein S8 [K02994]
CCR98_19100: 30S ribosomal protein S9 [K02996]
CCR98_04090: 30S ribosomal protein S10 [K02946]
CCR98_04210: 30S ribosomal protein S11 [K02948]
CCR98_04070: 30S ribosomal protein S12 [K02950]
CCR98_04205: 30S ribosomal protein S13 [K02952]
CCR98_04160: 30S ribosomal protein S14 [K02954]
CCR98_14610: 30S ribosomal protein S15 [K02956]
CCR98_06120: 30S ribosomal protein S16 [K02959]
CCR98_04140: 30S ribosomal protein S17 [K02961]
rpsR (CCR98_13435): 30S ribosomal protein S18 [K02963]
CCR98_04115: 30S ribosomal protein S19 [K02965]
CCR98_05960: 30S ribosomal protein S20 [K02968]
CCR98_01900: 30S ribosomal protein S21 [K02970]
CCR98_06475: 30S ribosomal protein THX [K19033]
CCR98_04045: 50S ribosomal protein L1 [K02863]
CCR98_04110: 50S ribosomal protein L2 [K02886]
CCR98_04095: 50S ribosomal protein L3 [K02906]
CCR98_04100: 50S ribosomal protein L4 [K02926]
CCR98_04155: 50S ribosomal protein L5 [K02931]
CCR98_04175: 50S ribosomal protein L6 [K02933]
CCR98_13430: 50S ribosomal protein L9 [K02939]
CCR98_04050: 50S ribosomal protein L10 [K02864]
rplK (CCR98_04040): 50S ribosomal protein L11 [K02867]
CCR98_04055: 50S ribosomal protein L7/L12 [K02935]
CCR98_07670: hypothetical protein [K02935]
CCR98_19105: 50S ribosomal protein L13 [K02871]
CCR98_04145: 50S ribosomal protein L14 [K02874]
CCR98_04195: 50S ribosomal protein L15 [K02876]
CCR98_04130: 50S ribosomal protein L16 [K02878]
rplQ (CCR98_04225): 50S ribosomal protein L17 [K02879]
CCR98_04180: 50S ribosomal protein L18 [K02881]
CCR98_06135: 50S ribosomal protein L19 [K02884]
CCR98_14565: 50S ribosomal protein L20 [K02887]
rplU (CCR98_05945): 50S ribosomal protein L21 [K02888]
CCR98_04120: 50S ribosomal protein L22 [K02890]
CCR98_04105: 50S ribosomal protein L23 [K02892]
CCR98_04150: 50S ribosomal protein L24 [K02895]
CCR98_03950: 50S ribosomal protein L25/general stress protein Ctc [K02897]
CCR98_05950: 50S ribosomal protein L27 [K02899]
CCR98_20465: 50S ribosomal protein L28 [K02902]
CCR98_04135: 50S ribosomal protein L29 [K02904]
CCR98_04190: 50S ribosomal protein L30 [K02907]
CCR98_16905: 50S ribosomal protein L31 [K02909]
CCR98_04795: 50S ribosomal protein L32 [K02911]
rpmG (CCR98_20460): 50S ribosomal protein L33 [K02913]
CCR98_20970: 50S ribosomal protein L34 [K02914]
CCR98_14570: 50S ribosomal protein L35 [K02916]
CCR98_08930: 50S ribosomal protein L36 [K02919]

This pathway is Ribosome - Stenotrophomonas sp. WZN-1.
KEGG pathway sten03010
Class: Genetic Information Processing > Translation
